One subsystem of Enterobacter-Hormaechei (paromita98/RECONSTRUCTION-OF-GENOME-SCALE-METABOLIC-MODEL), a genome-scale metabolic model of Enterobacter hormaechei: 17 reactions and 5 genes.

reaction | equation | compartment | EC | gene rule | PMID
ATP:2'-deoxy-5-hydroxymethylcytidine-5'-diphosphate phosphotransferase | ATP + 2'-Deoxy-5-hydroxymethylcytidine-5'-diphosphate ⇌ ADP + 2'-Deoxy-5-hydroxymethylcytidine-5'-triphosphate | cytosol | 2.7.4.6 | NZ_CP035385_1_3458865_3458437 | -
ATP:UDP phosphotransferase | ATP + UDP ⇌ ADP + UTP | cytosol | 2.7.4.6 | NZ_CP035385_1_3458865_3458437 | -
ATP:GDP phosphotransferase | ATP + GDP ⇌ ADP + GTP | cytosol | 2.7.4.6 | NZ_CP035385_1_3458865_3458437 | -
ATP:nucleoside-diphosphate phosphotransferase | ATP + NDP ⇌ ADP + NTP | cytosol | 2.7.4.6 | NZ_CP035385_1_3458865_3458437 | -
ATP:CDP phosphotransferase | ATP + CDP ⇌ ADP + CTP | cytosol | 2.7.4.6 | NZ_CP035385_1_3458865_3458437 | -
ATP:IDP phosphotransferase | ATP + IDP ⇌ ADP + ITP | cytosol | 2.7.4.6 | NZ_CP035385_1_3458865_3458437 | -
ATP:dTDP phosphotransferase | ATP + dTDP ⇌ ADP + TTP | cytosol | 2.7.4.6 | NZ_CP035385_1_3458865_3458437 | -
ATP:dIDP phosphotransferase | ATP + dIDP ⇌ ADP + dITP | cytosol | 2.7.4.6 | NZ_CP035385_1_3458865_3458437 | -
ATP:dADP phosphotransferase | ATP + dADP ⇌ ADP + dATP | cytosol | 2.7.4.6 | NZ_CP035385_1_3458865_3458437 | -
ATP:dGDP phosphotransferase | ATP + dGDP ⇌ ADP + dGTP | cytosol | 2.7.4.6 | NZ_CP035385_1_3458865_3458437 | -
ATP:dCDP phosphotransferase | ATP + dCDP ⇌ ADP + dCTP | cytosol | 2.7.4.6 | NZ_CP035385_1_3458865_3458437 | -
ATP:dUDP phosphotransferase | ATP + dUDP ⇌ ADP + dUTP | cytosol | 2.7.4.6 | NZ_CP035385_1_3458865_3458437 | -
2'-Deoxyadenosine 5'-diphosphate:oxidized-thioredoxin 2'-oxidoreductase | ADP + trdrd → H2O + dADP + trdox | cytosol | 1.17.4.1 | (NZ_CP035385_1_3245568_3247850 or NZ_CP035385_1_3621287_3623428) and (NZ_CP035385_1_3247962_3249089 or NZ_CP035385_1_3623441_3624397) | -
2'-Deoxyribonucleoside diphosphate:oxidized-thioredoxin 2'-oxidoreductase | H2O + trdox + 2'-Deoxyribonucleoside diphosphate ⇌ trdrd + Ribonucleoside diphosphate | cytosol | 1.17.4.1 | (NZ_CP035385_1_3245568_3247850 or NZ_CP035385_1_3621287_3623428) and (NZ_CP035385_1_3247962_3249089 or NZ_CP035385_1_3623441_3624397) | -
2'-Deoxyguanosine 5'-diphosphate:oxidized-thioredoxin 2'-oxidoreductase | GDP + trdrd → H2O + dGDP + trdox | cytosol | 1.17.4.1 | (NZ_CP035385_1_3245568_3247850 or NZ_CP035385_1_3621287_3623428) and (NZ_CP035385_1_3247962_3249089 or NZ_CP035385_1_3623441_3624397) | -
2'-Deoxyuridine 5'-diphosphate:oxidized-thioredoxin 2'-oxidoreductase | UDP + trdrd → H2O + dUDP + trdox | cytosol | 1.17.4.1 | (NZ_CP035385_1_3245568_3247850 or NZ_CP035385_1_3621287_3623428) and (NZ_CP035385_1_3247962_3249089 or NZ_CP035385_1_3623441_3624397) | -
2'-Deoxycytidine diphosphate:oxidized-thioredoxin 2'-oxidoreductase | CDP + trdrd → H2O + dCDP + trdox | cytosol | 1.17.4.1 | (NZ_CP035385_1_3245568_3247850 or NZ_CP035385_1_3621287_3623428) and (NZ_CP035385_1_3247962_3249089 or NZ_CP035385_1_3623441_3624397) | -

Subsystem: guanosine deoxyribonucleotides de novo biosynthesis I